AGORA2 Shigella dysenteriae 225 75: Transport, periplasmatic (part 2 of 5)
Organism: Shigella dysenteriae 225 75
1019 reactions.

189. Desmethylalfentanil (AM14) diffusion extracellular to periplasm (AM14tex)
   Desmethylalfentanil (AM14) [extracellular space] ⇌ Desmethylalfentanil (AM14) [periplasm]

190. beta-glucuronidase reaction product export AM1c (cyclosporine), periplasmatic (AM1CCStepp)
   AM1c (cyclosporine) [cytosol] → AM1c (cyclosporine) [periplasm]

191. AM1c (cyclosporine) diffusion extracellular to periplasm (AM1CCStex)
   AM1c (cyclosporine) [extracellular space] ⇌ AM1c (cyclosporine) [periplasm]

192. AM1c-glucuronide (cyclosporine) diffusion extracellular to periplasm (AM1CGLCtex)
   AM1c-glucuronide (cyclosporine) [extracellular space] ⇌ AM1c-glucuronide (cyclosporine) [periplasm]

193. Glucuronate transport in via proton symport AM1c-glucuronide (cyclosporine), periplasmatic (AM1CGLCt2pp)
   AM1c-glucuronide (cyclosporine) [periplasm] + H+ [periplasm] → AM1c-glucuronide (cyclosporine) [cytosol] + H+ [cytosol]

194. N-(4-Hydroxyphenyl)Propanamide Glucuronide (AM5 Glucuronide) diffusion extracellular to periplasm (AM5_GLCtex)
   N-(4-Hydroxyphenyl)Propanamide Glucuronide (AM5 Glucuronide) [extracellular space] ⇌ N-(4-Hydroxyphenyl)Propanamide Glucuronide (AM5 Glucuronide) [periplasm]

195. Glucuronate transport in via proton symport N-(4-Hydroxyphenyl)Propanamide Glucuronide (AM5 Glucuronide), periplasmatic (AM5_GLCt2pp)
   N-(4-Hydroxyphenyl)Propanamide Glucuronide (AM5 Glucuronide) [periplasm] + H+ [periplasm] → N-(4-Hydroxyphenyl)Propanamide Glucuronide (AM5 Glucuronide) [cytosol] + H+ [cytosol]

196. beta-glucuronidase reaction product export N-(4-Hydroxyphenyl)Propanamide (AM5), periplasmatic (AM5tepp)
   N-(4-Hydroxyphenyl)Propanamide (AM5) [cytosol] → N-(4-Hydroxyphenyl)Propanamide (AM5) [periplasm]

197. N-(4-Hydroxyphenyl)Propanamide (AM5) diffusion extracellular to periplasm (AM5tex)
   N-(4-Hydroxyphenyl)Propanamide (AM5) [extracellular space] ⇌ N-(4-Hydroxyphenyl)Propanamide (AM5) [periplasm]

198. Desmethylnoralfentanil Glucuronide (AM6 Glucuronide) diffusion extracellular to periplasm (AM6_GLCtex)
   Desmethylnoralfentanil Glucuronide (AM6 Glucuronide) [extracellular space] ⇌ Desmethylnoralfentanil Glucuronide (AM6 Glucuronide) [periplasm]

199. Glucuronate transport in via proton symport Desmethylnoralfentanil Glucuronide (AM6 Glucuronide), periplasmatic (AM6_GLCt2pp)
   Desmethylnoralfentanil Glucuronide (AM6 Glucuronide) [periplasm] + H+ [periplasm] → Desmethylnoralfentanil Glucuronide (AM6 Glucuronide) [cytosol] + H+ [cytosol]

200. beta-glucuronidase reaction product export Desmethylnoralfentanil (AM6), periplasmatic (AM6tepp)
   Desmethylnoralfentanil (AM6) [cytosol] → Desmethylnoralfentanil (AM6) [periplasm]

201. Desmethylnoralfentanil (AM6) diffusion extracellular to periplasm (AM6tex)
   Desmethylnoralfentanil (AM6) [extracellular space] ⇌ Desmethylnoralfentanil (AM6) [periplasm]

202. Carboxylamiodarone Glucuronide (M19) diffusion extracellular to periplasm (AMIO_C_GLCtex)
   Carboxylamiodarone Glucuronide (M19) [extracellular space] ⇌ Carboxylamiodarone Glucuronide (M19) [periplasm]

203. Glucuronate transport in via proton symport Carboxylamiodarone Glucuronide (M19), periplasmatic (AMIO_C_GLCt2pp)
   Carboxylamiodarone Glucuronide (M19) [periplasm] + H+ [periplasm] → Carboxylamiodarone Glucuronide (M19) [cytosol] + H+ [cytosol]

204. beta-glucuronidase reaction product export Carboxylamiodarone (M12), periplasmatic (AMIO_Ctepp)
   Carboxylamiodarone (M12) [cytosol] → Carboxylamiodarone (M12) [periplasm]

205. Carboxylamiodarone (M12) diffusion extracellular to periplasm (AMIO_Ctex)
   Carboxylamiodarone (M12) [extracellular space] ⇌ Carboxylamiodarone (M12) [periplasm]

206. Amiodarone Glucuronide (M16) diffusion extracellular to periplasm (AMIO_GLCtex)
   Amiodarone Glucuronide (M16) [extracellular space] ⇌ Amiodarone Glucuronide (M16) [periplasm]

207. Glucuronate transport in via proton symport Amiodarone Glucuronide (M16), periplasmatic (AMIO_GLCt2pp)
   Amiodarone Glucuronide (M16) [periplasm] + H+ [periplasm] → Amiodarone Glucuronide (M16) [cytosol] + H+ [cytosol]

208. beta-glucuronidase reaction product export Amiodarone, periplasmatic (AMIOtepp)
   Amiodarone [cytosol] → Amiodarone [periplasm]

209. Amiodarone diffusion extracellular to periplasm (AMIOtex)
   Amiodarone [extracellular space] ⇌ Amiodarone [periplasm]

210. Amantadine M6 Glucuronide diffusion extracellular to periplasm (AMNTD_M6_GLCtex)
   Amantadine M6 Glucuronide [extracellular space] ⇌ Amantadine M6 Glucuronide [periplasm]

211. Glucuronate transport in via proton symport Amantadine M6 Glucuronide, periplasmatic (AMNTD_M6_GLCt2pp)
   Amantadine M6 Glucuronide [periplasm] + H+ [periplasm] → Amantadine M6 Glucuronide [cytosol] + H+ [cytosol]

212. beta-glucuronidase reaction product export Oxidation Product Of M3 M6, periplasmatic (AMNTD_M6tepp)
   Oxidation Product Of M3 M6 [cytosol] → Oxidation Product Of M3 M6 [periplasm]

213. Oxidation Product Of M3 M6 diffusion extracellular to periplasm (AMNTD_M6tex)
   Oxidation Product Of M3 M6 [extracellular space] ⇌ Oxidation Product Of M3 M6 [periplasm]

214. 4-Aminobenzoylglycine Glucuronide diffusion extracellular to periplasm (AMN_B_GLY_GLCtex)
   4-Aminobenzoylglycine Glucuronide [extracellular space] ⇌ 4-Aminobenzoylglycine Glucuronide [periplasm]

215. Glucuronate transport in via proton symport 4-Aminobenzoylglycine Glucuronide, periplasmatic (AMN_B_GLY_GLCt2pp)
   4-Aminobenzoylglycine Glucuronide [periplasm] + H+ [periplasm] → 4-Aminobenzoylglycine Glucuronide [cytosol] + H+ [cytosol]

216. beta-glucuronidase reaction product export 4-Aminobenzoylglycine, periplasmatic (AMN_B_GLYtepp)
   4-Aminobenzoylglycine [cytosol] → 4-Aminobenzoylglycine [periplasm]

217. 4-Aminobenzoylglycine diffusion extracellular to periplasm (AMN_B_GLYtex)
   4-Aminobenzoylglycine [extracellular space] ⇌ 4-Aminobenzoylglycine [periplasm]

218. 7-Amino Nitrozepam diffusion extracellular to periplasm (ANZPtex)
   7-Amino Nitrozepam [extracellular space] ⇌ 7-Amino Nitrozepam [periplasm]

219. L-arabinose diffusion extracellular to periplasm (ARAB_Ltex)
   L-arabinose [extracellular space] ⇌ L-arabinose [periplasm]

220. L-arabinose transport via ABC system, periplasmatic (ARBabcpp), EC 3.6.3.17
   L-arabinose [periplasm] + ATP [cytosol] + H2O [cytosol] → ADP [cytosol] + L-arabinose [cytosol] + H+ [cytosol] + phosphate [cytosol]

221. Arbutin diffusion extracellular to periplasm (ARBTtex)
   Arbutin [extracellular space] ⇌ Arbutin [periplasm]

222. arbutin transport via PEP:Pyr PTS, periplasmatic (ARBTptspp)
   Arbutin [periplasm] + Phosphoenolpyruvate [cytosol] → Arbutin 6-phosphate [cytosol] + Pyruvate [cytosol]

223. L-arginine diffusion extracellular to periplasm (ARG_Ltex)
   L-arginine [extracellular space] ⇌ L-arginine [periplasm]

224. Y+Lat2 Utilized Transport, periplasmatic (r1667pp)
   L-arginine [periplasm] + Ornithine [cytosol] ⇌ L-arginine [cytosol] + Ornithine [periplasm]

225. ornithine transport via ABC system, periplasmatic (ORNabcpp), EC 3.6.3.21
   ATP [cytosol] + H2O [cytosol] + Ornithine [periplasm] → ADP [cytosol] + H+ [cytosol] + Ornithine [cytosol] + phosphate [cytosol]

226. putrescine/ornithine antiporter, periplasmatic (PTRCORNt7pp)
   Ornithine [cytosol] + Putrescine [periplasm] ⇌ Ornithine [periplasm] + Putrescine [cytosol]

227. Ornithine diffusion extracellular to periplasm (ORNtex)
   Ornithine [extracellular space] ⇌ Ornithine [periplasm]

228. arsenite diffusion extracellular to periplasm (ASO3tex)
   arsenite [extracellular space] ⇌ arsenite [periplasm]

229. arsenite transport via diffusion, periplasmatic (ASO3tpp)
   arsenite [periplasm] ⇌ arsenite [cytosol]

230. arsenate diffusion extracellular to periplasm (ASO4tex)
   arsenate [extracellular space] ⇌ arsenate [periplasm]

231. Arsenate transport via permease, periplasmatic (ASO4tpp)
   arsenate [periplasm] ⇌ arsenate [cytosol]

232. L-aspartate diffusion extracellular to periplasm (ASP_Ltex)
   L-aspartate [extracellular space] ⇌ L-aspartate [periplasm]

233. L-aspartate transport via ABC system, periplasmatic (ASPabcpp), EC 3.6.3.21
   L-aspartate [periplasm] + ATP [cytosol] + H2O [cytosol] → ADP [cytosol] + L-aspartate [cytosol] + H+ [cytosol] + phosphate [cytosol]

234. Aspartate transport via proton symport (2 H) irreversible, periplasmatic (ASPt2_2ipp)
   L-aspartate [periplasm] + 2 H+ [periplasm] → L-aspartate [cytosol] + 2 H+ [cytosol]

235. L-asparate transport via proton symport (3 H), periplasmatic (ASPt2_3pp)
   L-aspartate [periplasm] + 3 H+ [periplasm] → L-aspartate [cytosol] + 3 H+ [cytosol]

236. L-aspartate transport in via proton symport, periplasmatic (ASPt2pp)
   L-aspartate [periplasm] + H+ [periplasm] → L-aspartate [cytosol] + H+ [cytosol]

237. beta-glucuronidase reaction product export atorvastatin-acid, periplasmatic (ATVACIDtepp)
   atorvastatin-acid [cytosol] → atorvastatin-acid [periplasm]

238. atorvastatin-acid diffusion extracellular to periplasm (ATVACIDtex)
   atorvastatin-acid [extracellular space] ⇌ atorvastatin-acid [periplasm]

239. atorvastatin-acyl-glucuronide / G2 diffusion extracellular to periplasm (ATVACYLGLUCtex)
   atorvastatin-acyl-glucuronide / G2 [extracellular space] ⇌ atorvastatin-acyl-glucuronide / G2 [periplasm]

240. Glucuronate transport in via proton symport atorvastatin-acyl-glucuronide / G2, periplasmatic (ATVACYLGLUCt2pp)
   atorvastatin-acyl-glucuronide / G2 [periplasm] + H+ [periplasm] → atorvastatin-acyl-glucuronide / G2 [cytosol] + H+ [cytosol]

241. atorvastatin-ether-glucuronide -G1 diffusion extracellular to periplasm (ATVETHGLUCtex)
   atorvastatin-ether-glucuronide -G1 [extracellular space] ⇌ atorvastatin-ether-glucuronide -G1 [periplasm]

242. Glucuronate transport in via proton symport atorvastatin-ether-glucuronide -G1, periplasmatic (ATVETHGLUCt2pp)
   atorvastatin-ether-glucuronide -G1 [periplasm] + H+ [periplasm] → atorvastatin-ether-glucuronide -G1 [cytosol] + H+ [cytosol]

243. atorvastatin-lactone-ether-glucuronide / G3 diffusion extracellular to periplasm (ATVLACGLUCtex)
   atorvastatin-lactone-ether-glucuronide / G3 [extracellular space] ⇌ atorvastatin-lactone-ether-glucuronide / G3 [periplasm]

244. Glucuronate transport in via proton symport atorvastatin-lactone-ether-glucuronide / G3, periplasmatic (ATVLACGLUCt2pp)
   atorvastatin-lactone-ether-glucuronide / G3 [periplasm] + H+ [periplasm] → atorvastatin-lactone-ether-glucuronide / G3 [cytosol] + H+ [cytosol]

245. beta-glucuronidase reaction product export atorvastatin-lactone, periplasmatic (ATVLACtepp)
   atorvastatin-lactone [cytosol] → atorvastatin-lactone [periplasm]

246. atorvastatin-lactone diffusion extracellular to periplasm (ATVLACtex)
   atorvastatin-lactone [extracellular space] ⇌ atorvastatin-lactone [periplasm]

247. Bis-(P-Hydroxy-Phenyl)-Pyridyl-2-Methane Glucuronide diffusion extracellular to periplasm (BHPM_GLCtex)
   Bis-(P-Hydroxy-Phenyl)-Pyridyl-2-Methane Glucuronide [extracellular space] ⇌ Bis-(P-Hydroxy-Phenyl)-Pyridyl-2-Methane Glucuronide [periplasm]

248. Glucuronate transport in via proton symport Bis-(P-Hydroxy-Phenyl)-Pyridyl-2-Methane Glucuronide, periplasmatic (BHPM_GLCt2pp)
   Bis-(P-Hydroxy-Phenyl)-Pyridyl-2-Methane Glucuronide [periplasm] + H+ [periplasm] → Bis-(P-Hydroxy-Phenyl)-Pyridyl-2-Methane Glucuronide [cytosol] + H+ [cytosol]

249. beta-glucuronidase reaction product export (Bis-(P-Hydroxyphenyl)-Pyridyl-2-Methane, periplasmatic (BHPMtepp)
   (Bis-(P-Hydroxyphenyl)-Pyridyl-2-Methane [cytosol] → (Bis-(P-Hydroxyphenyl)-Pyridyl-2-Methane [periplasm]

250. (Bis-(P-Hydroxyphenyl)-Pyridyl-2-Methane diffusion extracellular to periplasm (BHPMtex)
   (Bis-(P-Hydroxyphenyl)-Pyridyl-2-Methane [extracellular space] ⇌ (Bis-(P-Hydroxyphenyl)-Pyridyl-2-Methane [periplasm]

251. beta-glucuronidase reaction product export BILR 355, periplasmatic (BILR_355tepp)
   BILR 355 [cytosol] → BILR 355 [periplasm]

252. BILR 355 diffusion extracellular to periplasm (BILR_355tex)
   BILR 355 [extracellular space] ⇌ BILR 355 [periplasm]

253. BILR M10 diffusion extracellular to periplasm (BILR_M10tex)
   BILR M10 [extracellular space] ⇌ BILR M10 [periplasm]

254. Glucuronate transport in via proton symport BILR M10, periplasmatic (BILR_M10t2pp)
   BILR M10 [periplasm] + H+ [periplasm] → BILR M10 [cytosol] + H+ [cytosol]

255. BILR M12 diffusion extracellular to periplasm (BILR_M12tex)
   BILR M12 [extracellular space] ⇌ BILR M12 [periplasm]

256. Glucuronate transport in via proton symport BILR M12, periplasmatic (BILR_M12t2pp)
   BILR M12 [periplasm] + H+ [periplasm] → BILR M12 [cytosol] + H+ [cytosol]

257. beta-glucuronidase reaction product export BILR M14, periplasmatic (BILR_M14tepp)
   BILR M14 [cytosol] → BILR M14 [periplasm]

258. BILR M14 diffusion extracellular to periplasm (BILR_M14tex)
   BILR M14 [extracellular space] ⇌ BILR M14 [periplasm]

259. BILR M15 diffusion extracellular to periplasm (BILR_M15tex)
   BILR M15 [extracellular space] ⇌ BILR M15 [periplasm]

260. Glucuronate transport in via proton symport BILR M15, periplasmatic (BILR_M15t2pp)
   BILR M15 [periplasm] + H+ [periplasm] → BILR M15 [cytosol] + H+ [cytosol]

261. BILR M16 diffusion extracellular to periplasm (BILR_M16tex)
   BILR M16 [extracellular space] ⇌ BILR M16 [periplasm]

262. Glucuronate transport in via proton symport BILR M16, periplasmatic (BILR_M16t2pp)
   BILR M16 [periplasm] + H+ [periplasm] → BILR M16 [cytosol] + H+ [cytosol]

263. beta-glucuronidase reaction product export BILR M7, periplasmatic (BILR_M7tepp)
   BILR M7 [cytosol] → BILR M7 [periplasm]

264. BILR M7 diffusion extracellular to periplasm (BILR_M7tex)
   BILR M7 [extracellular space] ⇌ BILR M7 [periplasm]

265. Bosentan Glucuronide diffusion extracellular to periplasm (BSN_GLCtex)
   Bosentan Glucuronide [extracellular space] ⇌ Bosentan Glucuronide [periplasm]

266. Glucuronate transport in via proton symport Bosentan Glucuronide, periplasmatic (BSN_GLCt2pp)
   Bosentan Glucuronide [periplasm] + H+ [periplasm] → Bosentan Glucuronide [cytosol] + H+ [cytosol]

267. beta-glucuronidase reaction product export Bosentan, periplasmatic (BSNtepp)
   Bosentan [cytosol] → Bosentan [periplasm]

268. Bosentan diffusion extracellular to periplasm (BSNtex)
   Bosentan [extracellular space] ⇌ Bosentan [periplasm]

269. Biotin diffusion extracellular to periplasm (BTNtex)
   Biotin [extracellular space] ⇌ Biotin [periplasm]

270. Biotin uptake via permease (reversible), periplasmatic (BTNT5rpp)
   Biotin [periplasm] ⇌ Biotin [cytosol]

271. Benzamide transport via proton symport, periplasm (BZAMt2rpp)
   Benzamide [periplasm] + H+ [periplasm] ⇌ Benzamide [cytosol] + H+ [cytosol]

272. Benzoic Acid Glucuronide diffusion extracellular to periplasm (BZ_GLCtex)
   Benzoic Acid Glucuronide [extracellular space] ⇌ Benzoic Acid Glucuronide [periplasm]

273. Glucuronate transport in via proton symport Benzoic Acid Glucuronide, periplasmatic (BZ_GLCt2pp)
   Benzoic Acid Glucuronide [periplasm] + H+ [periplasm] → Benzoic Acid Glucuronide [cytosol] + H+ [cytosol]

274. beta-glucuronidase reaction product export Benzoate, periplasmatic (BZtepp)
   benzoate [cytosol] → benzoate [periplasm]

275. benzoate diffusion extracellular to periplasm (BZtex)
   benzoate [extracellular space] ⇌ benzoate [periplasm]

276. calcium(2+) diffusion extracellular to periplasm (CA2tex), EC 3.6.3.8
   calcium(2+) [extracellular space] ⇌ calcium(2+) [periplasm]

277. Calcium transport via proton antiport, irreversible, periplasmatic (CAt4ipp)
   calcium(2+) [periplasm] + H+ [cytosol] → calcium(2+) [cytosol] + H+ [periplasm]

278. S-carboxy ibuprofen glucuronide diffusion extracellular to periplasm (CARIBUPGLU_Stex)
   S-carboxy ibuprofen glucuronide [extracellular space] ⇌ S-carboxy ibuprofen glucuronide [periplasm]

279. Glucuronate transport in via proton symport (in),S-carboxy ibuprofen glucuronide, periplasmatic (CARIBUPGLU_St2pp)
   S-carboxy ibuprofen glucuronide [periplasm] + H+ [periplasm] → S-carboxy ibuprofen glucuronide [cytosol] + H+ [cytosol]

280. beta-glucuronidase reaction product export,S-carboxy ibuprofen, periplasmatic (CARIBUP_Stepp)
   S-carboxy ibuprofen [cytosol] → S-carboxy ibuprofen [periplasm]

281. S-carboxy ibuprofen diffusion extracellular to periplasm (CARIBUP_Stex)
   S-carboxy ibuprofen [extracellular space] ⇌ S-carboxy ibuprofen [periplasm]

282. Cob(I)alamin diffusion extracellular to periplasm (CBL1tex)
   Cob(I)alamin [extracellular space] ⇌ Cob(I)alamin [periplasm]

283. Cob(1)alamin transport via ABC system, periplasmatic (CBL1abcpp), EC 3.6.3.33
   ATP [cytosol] + Cob(I)alamin [periplasm] + H2O [cytosol] → ADP [cytosol] + Cob(I)alamin [cytosol] + H+ [cytosol] + phosphate [cytosol]

284. Cob(II)alamin diffusion extracellular to periplasm (CBL2tex)
   Cob(II)alamin [extracellular space] ⇌ Cob(II)alamin [periplasm]

285. Cob(II)alamin transport via ABC system, periplasmatic (CBL2abcpp)
   ATP [cytosol] + Cob(II)alamin [periplasm] + H2O [cytosol] → ADP [cytosol] + Cob(II)alamin [cytosol] + H+ [cytosol] + phosphate [cytosol]

286. Carbamazepine Glucuronide diffusion extracellular to periplasm (CBZ_GLCtex)
   Carbamazepine Glucuronide [extracellular space] ⇌ Carbamazepine Glucuronide [periplasm]

287. Glucuronate transport in via proton symport Carbamazepine Glucuronide, periplasmatic (CBZ_GLCt2pp)
   Carbamazepine Glucuronide [periplasm] + H+ [periplasm] → Carbamazepine Glucuronide [cytosol] + H+ [cytosol]

288. beta-glucuronidase reaction product export Carbamazepine, periplasmatic (CBZtepp)
   Carbamazepine [cytosol] → Carbamazepine [periplasm]

289. Carbamazepine diffusion extracellular to periplasm (CBZtex)
   Carbamazepine [extracellular space] ⇌ Carbamazepine [periplasm]

290. cadmium transport out via ABC system, periplasmatic (CD2abc1pp)
   ATP [cytosol] + Cadmium [cytosol] + H2O [cytosol] → ADP [cytosol] + Cadmium [periplasm] + H+ [cytosol] + phosphate [cytosol]

291. Cadmium diffusion extracellular to periplasm (CD2tex)
   Cadmium [extracellular space] ⇌ Cadmium [periplasm]

292. CD6168 Glucuronide diffusion extracellular to periplasm (CD6168_GLCtex)
   CD6168 Glucuronide [extracellular space] ⇌ CD6168 Glucuronide [periplasm]

293. Glucuronate transport in via proton symport CD6168 Glucuronide, periplasmatic (CD6168_GLCt2pp)
   CD6168 Glucuronide [periplasm] + H+ [periplasm] → CD6168 Glucuronide [cytosol] + H+ [cytosol]

294. beta-glucuronidase reaction product export CD6168, periplasmatic (CD6168tepp)
   CD6168 [cytosol] → CD6168 [periplasm]

295. CD6168 diffusion extracellular to periplasm (CD6168tex)
   CD6168 [extracellular space] ⇌ CD6168 [periplasm]

296. L-cysteinylglycine diffusion extracellular to periplasm (CGLYtex)
   L-cysteinylglycine [extracellular space] ⇌ L-cysteinylglycine [periplasm]

297. L-cysteinylglycine transport via ABC system, periplasmatic (CGLYabcpp)
   ATP [cytosol] + L-cysteinylglycine [periplasm] + H2O [cytosol] → ADP [cytosol] + L-cysteinylglycine [cytosol] + H+ [cytosol] + phosphate [cytosol]

298. Chloramphenicol 3-Glucuronide diffusion extracellular to periplasm (CHLPHNCL_GLCtex)
   Chloramphenicol 3-Glucuronide [extracellular space] ⇌ Chloramphenicol 3-Glucuronide [periplasm]

299. Glucuronate transport in via proton symport Chloramphenicol 3-Glucuronide, periplasmatic (CHLPHNCL_GLCt2pp)
   Chloramphenicol 3-Glucuronide [periplasm] + H+ [periplasm] → Chloramphenicol 3-Glucuronide [cytosol] + H+ [cytosol]

300. beta-glucuronidase reaction product export Chloramphenicol, periplasmatic (CHLPHNCLtepp)
   Chloramphenicol [cytosol] → Chloramphenicol [periplasm]

301. Chloramphenicol diffusion extracellular to periplasm (CHLPHNCLtex)
   Chloramphenicol [extracellular space] ⇌ Chloramphenicol [periplasm]

302. Citrate diffusion extracellular to periplasm (CITtex)
   Citrate [extracellular space] ⇌ Citrate [periplasm]

303. Citrate transport via succinate antiport, periplasmatic (CITt7pp)
   Citrate [periplasm] + Succinate [cytosol] ⇌ Citrate [cytosol] + Succinate [periplasm]

304. succinate transport via proton symport (2 H), periplasmatic (SUCCt2_2pp)
   2 H+ [periplasm] + Succinate [periplasm] → 2 H+ [cytosol] + Succinate [cytosol]

305. succinate transport via proton symport, periplasmatic (SUCCt2rpp)
   H+ [periplasm] + Succinate [periplasm] ⇌ H+ [cytosol] + Succinate [cytosol]

306. Succintate transport via proton symport (3 H), periplasmatic (SUCCt2_3pp)
   3 H+ [periplasm] + Succinate [periplasm] → 3 H+ [cytosol] + Succinate [cytosol]

307. Succinate diffusion extracellular to periplasm (SUCCtex)
   Succinate [extracellular space] ⇌ Succinate [periplasm]

308. Carboxycelecoxib Glucuronide diffusion extracellular to periplasm (CLCXB_C_GLCtex)
   Carboxycelecoxib Glucuronide [extracellular space] ⇌ Carboxycelecoxib Glucuronide [periplasm]

309. Glucuronate transport in via proton symport Carboxycelecoxib Glucuronide, periplasmatic (CLCXB_C_GLCt2pp)
   Carboxycelecoxib Glucuronide [periplasm] + H+ [periplasm] → Carboxycelecoxib Glucuronide [cytosol] + H+ [cytosol]

310. beta-glucuronidase reaction product export Carboxycelecoxib, periplasmatic (CLCXB_Ctepp)
   Carboxycelecoxib [cytosol] → Carboxycelecoxib [periplasm]

311. Carboxycelecoxib diffusion extracellular to periplasm (CLCXB_Ctex)
   Carboxycelecoxib [extracellular space] ⇌ Carboxycelecoxib [periplasm]

312. Celecoxib Glucuronide diffusion extracellular to periplasm (CLCXB_GLCtex)
   Celecoxib Glucuronide [extracellular space] ⇌ Celecoxib Glucuronide [periplasm]

313. Glucuronate transport in via proton symport Celecoxib Glucuronide, periplasmatic (CLCXB_GLCt2pp)
   Celecoxib Glucuronide [periplasm] + H+ [periplasm] → Celecoxib Glucuronide [cytosol] + H+ [cytosol]

314. beta-glucuronidase reaction product export Celecoxib, periplasmatic (CLCXBtepp)
   Celecoxib [cytosol] → Celecoxib [periplasm]

315. Celecoxib diffusion extracellular to periplasm (CLCXBtex)
   Celecoxib [extracellular space] ⇌ Celecoxib [periplasm]

316. beta-glucuronidase reaction product export Clopidogrel Carboxylic Acid, periplasmatic (CLOBI_Ctepp)
   Clopidogrel Carboxylic Acid [cytosol] → Clopidogrel Carboxylic Acid [periplasm]

317. Clopidogrel Carboxylic Acid diffusion extracellular to periplasm (CLOBI_Ctex)
   Clopidogrel Carboxylic Acid [extracellular space] ⇌ Clopidogrel Carboxylic Acid [periplasm]

318. Clopidogrel Acyl-Beta-D-Glucuronide diffusion extracellular to periplasm (CLOBI_GLCtex)
   Clopidogrel Acyl-Beta-D-Glucuronide [extracellular space] ⇌ Clopidogrel Acyl-Beta-D-Glucuronide [periplasm]

319. Glucuronate transport in via proton symport Clopidogrel Acyl-Beta-D-Glucuronide, periplasmatic (CLOBI_GLCt2pp)
   Clopidogrel Acyl-Beta-D-Glucuronide [periplasm] + H+ [periplasm] → Clopidogrel Acyl-Beta-D-Glucuronide [cytosol] + H+ [cytosol]

320. Chloride diffusion extracellular to periplasm (CLtex)
   Chloride [extracellular space] ⇌ Chloride [periplasm]

321. Major Facilitator(MFS) TCDB:2.A.1.14.6, periplasmatic (r2137pp)
   Chloride [periplasm] ⇌ Chloride [cytosol]

322. carbon dioxide diffusion extracellular to periplasm (CO2tex)
   CO2 [extracellular space] ⇌ CO2 [periplasm]

323. CO2 Transporter via Diffusion, periplasmatic (CO2tpp)
   CO2 [periplasm] ⇌ CO2 [cytosol]

324. Co2+ diffusion extracellular to periplasm (COBALT2tex)
   Co2+ [extracellular space] ⇌ Co2+ [periplasm]

325. cobalt transport in/out via permease (no H+), periplasmatic (COBALTt5pp)
   Co2+ [cytosol] ⇌ Co2+ [periplasm]

326. beta-glucuronidase reaction product export cerivastatin-M1, periplasmatic (CRVSM1tepp)
   cerivastatin-M1 [cytosol] → cerivastatin-M1 [periplasm]

327. cerivastatin-M1 diffusion extracellular to periplasm (CRVSM1tex)
   cerivastatin-M1 [extracellular space] ⇌ cerivastatin-M1 [periplasm]

328. beta-glucuronidase reaction product export cerivastatin-M23, periplasmatic (CRVSM23tepp)
   cerivastatin-M23 [cytosol] → cerivastatin-M23 [periplasm]

329. cerivastatin-M23 diffusion extracellular to periplasm (CRVSM23tex)
   cerivastatin-M23 [extracellular space] ⇌ cerivastatin-M23 [periplasm]

330. Cu2+ diffusion extracellular to periplasm (CU2tex)
   Cu2+ [extracellular space] ⇌ Cu2+ [periplasm]

331. Copper transport via ABC system, periplasmatic (Cuabcpp)
   ATP [cytosol] + Cu2+ [periplasm] + H2O [cytosol] → ADP [cytosol] + Cu2+ [cytosol] + H+ [cytosol] + phosphate [cytosol]

332. Copper export via ATPase, periplasmatic (Cut1pp)
   ATP [cytosol] + Cu2+ [cytosol] + H2O [cytosol] → ADP [cytosol] + Cu2+ [periplasm] + H+ [cytosol] + phosphate [cytosol]

333. cerivastatin-M1-glucuronide diffusion extracellular to periplasm (CVM1GLUCtex)
   cerivastatin-M1-glucuronide [extracellular space] ⇌ cerivastatin-M1-glucuronide [periplasm]

334. Glucuronate transport in via proton symport cerivastatin-M1-glucuronide, periplasmatic (CVM1GLUCt2pp)
   cerivastatin-M1-glucuronide [periplasm] + H+ [periplasm] → cerivastatin-M1-glucuronide [cytosol] + H+ [cytosol]

335. cerivastatin-M23-glucuronide diffusion extracellular to periplasm (CVM23GLUCtex)
   cerivastatin-M23-glucuronide [extracellular space] ⇌ cerivastatin-M23-glucuronide [periplasm]

336. Glucuronate transport in via proton symport cerivastatin-M23-glucuronide, periplasmatic (CVM23GLUCt2pp)
   cerivastatin-M23-glucuronide [periplasm] + H+ [periplasm] → cerivastatin-M23-glucuronide [cytosol] + H+ [cytosol]

337. Cytidine diffusion extracellular to periplasm (CYTDtex)
   Cytidine [extracellular space] ⇌ Cytidine [periplasm]

338. cytidine transport in via proton symport, periplasmatic (CYTDt2pp)
   Cytidine [periplasm] + H+ [periplasm] → Cytidine [cytosol] + H+ [cytosol]

339. Cytidine Transport in via Sodium Symport, periplasmatic (CYTDt4pp)
   Cytidine [periplasm] + Sodium [periplasm] → Cytidine [cytosol] + Sodium [cytosol]

340. Clonazepam diffusion extracellular to periplasm (CZPtex)
   Clonazepam [extracellular space] ⇌ Clonazepam [periplasm]

341. Deaminated Amiodarone Glucuronide (M14) diffusion extracellular to periplasm (DAA_GLCtex)
   Deaminated Amiodarone Glucuronide (M14) [extracellular space] ⇌ Deaminated Amiodarone Glucuronide (M14) [periplasm]

342. Glucuronate transport in via proton symport Deaminated Amiodarone Glucuronide (M14), periplasmatic (DAA_GLCt2pp)
   Deaminated Amiodarone Glucuronide (M14) [periplasm] + H+ [periplasm] → Deaminated Amiodarone Glucuronide (M14) [cytosol] + H+ [cytosol]

343. beta-glucuronidase reaction product export Deaminated Amiodarone (M5), periplasmatic (DAAtepp)
   Deaminated Amiodarone (M5) [cytosol] → Deaminated Amiodarone (M5) [periplasm]

344. Deaminated Amiodarone (M5) diffusion extracellular to periplasm (DAAtex)
   Deaminated Amiodarone (M5) [extracellular space] ⇌ Deaminated Amiodarone (M5) [periplasm]

345. 2-deoxyadenosine diffusion extracellular to periplasm (DAD_2tex)
   2-deoxyadenosine [extracellular space] ⇌ 2-deoxyadenosine [periplasm]

346. deoxyadenosine transport in via proton symport reversible, periplasmatic (DADNt2rpp)
   2-deoxyadenosine [periplasm] + H+ [periplasm] ⇌ 2-deoxyadenosine [cytosol] + H+ [cytosol]

347. Diclofenac Acyl Glucuronide diffusion extracellular to periplasm (DCF_GLCtex)
   Diclofenac Acyl Glucuronide [extracellular space] ⇌ Diclofenac Acyl Glucuronide [periplasm]

348. Glucuronate transport in via proton symport Diclofenac Acyl Glucuronide, periplasmatic (DCF_GLCt2pp)
   Diclofenac Acyl Glucuronide [periplasm] + H+ [periplasm] → Diclofenac Acyl Glucuronide [cytosol] + H+ [cytosol]

349. beta-glucuronidase reaction product export Diclofenac, periplasmatic (DCFtepp)
   Diclofenac [cytosol] → Diclofenac [periplasm]

350. Diclofenac diffusion extracellular to periplasm (DCFtex)
   Diclofenac [extracellular space] ⇌ Diclofenac [periplasm]

351. Deoxycytidine diffusion extracellular to periplasm (DCYTtex)
   Deoxycytidine [extracellular space] ⇌ Deoxycytidine [periplasm]

352. deoxycytidine transport in via proton symport reversible, periplasmatic (DCYTt2rpp)
   Deoxycytidine [periplasm] + H+ [periplasm] ⇌ Deoxycytidine [cytosol] + H+ [cytosol]

353. Di-N-Desethylamiodarone Glucuronide Conjugate (DDEA_Glc)  diffusion extracellular to periplasm (DDEA_GLCtex)
   Di-N-Desethylamiodarone Glucuronide Conjugate (DDEA_Glc) [extracellular space] ⇌ Di-N-Desethylamiodarone Glucuronide Conjugate (DDEA_Glc) [periplasm]

354. Glucuronate transport in via proton symport Di-N-Desethylamiodarone Glucuronide Conjugate (DDEA_Glc), periplasmatic (DDEA_GLCt2pp)
   Di-N-Desethylamiodarone Glucuronide Conjugate (DDEA_Glc) [periplasm] + H+ [periplasm] → Di-N-Desethylamiodarone Glucuronide Conjugate (DDEA_Glc) [cytosol] + H+ [cytosol]

355. beta-glucuronidase reaction product export Di-N-Desethylamiodarone (DDEA), periplasmatic (DDEAtepp)
   Di-N-Desethylamiodarone (DDEA) [cytosol] → Di-N-Desethylamiodarone (DDEA) [periplasm]

356. Di-N-Desethylamiodarone (DDEA)  diffusion extracellular to periplasm (DDEAtex)
   Di-N-Desethylamiodarone (DDEA) [extracellular space] ⇌ Di-N-Desethylamiodarone (DDEA) [periplasm]

357. Desmethylastemozole Glucuronide diffusion extracellular to periplasm (DES_ASTZL_GLCtex)
   Desmethylastemozole Glucuronide [extracellular space] ⇌ Desmethylastemozole Glucuronide [periplasm]

358. Glucuronate transport in via proton symport Desmethylastemozole Glucuronide, periplasmatic (DES_ASTZL_GLCt2pp)
   Desmethylastemozole Glucuronide [periplasm] + H+ [periplasm] → Desmethylastemozole Glucuronide [cytosol] + H+ [cytosol]

359. beta-glucuronidase reaction product export Desmethylastemizole, periplasmatic (DES_ASTZLtepp)
   Desmethylastemizole [cytosol] → Desmethylastemizole [periplasm]

360. Desmethylastemizole diffusion extracellular to periplasm (DES_ASTZLtex)
   Desmethylastemizole [extracellular space] ⇌ Desmethylastemizole [periplasm]

361. Gemcitabine diffusion extracellular to periplasm (DFDCYTDtex)
   Gemcitabine [extracellular space] ⇌ Gemcitabine [periplasm]

362. Cytidine Deaminase (Gemcitabine), periplasmatic (DFDCYTDDepp)
   Gemcitabine + H2O + H+ → 2,2-Difluorodeoxyuridine + Ammonium  (periplasm)

363. 2,2-Difluorodeoxyuridine diffusion extracellular to periplasm (DFDURItex)
   2,2-Difluorodeoxyuridine [extracellular space] ⇌ 2,2-Difluorodeoxyuridine [periplasm]

364. Deoxyguanosine diffusion extracellular to periplasm (DGSNtex)
   Deoxyguanosine [extracellular space] ⇌ Deoxyguanosine [periplasm]

365. deoxyguanosine transport in via proton symport, periplasmatic (DGSNt2pp)
   Deoxyguanosine [periplasm] + H+ [periplasm] → Deoxyguanosine [cytosol] + H+ [cytosol]

366. 5,6-Dihydro-5-fluorouracil diffusion extracellular to periplasm (DH5FURAtex)
   5,6-Dihydro-5-fluorouracil [extracellular space] ⇌ 5,6-Dihydro-5-fluorouracil [periplasm]

367. 5,6-Dihydro 5-Fluoro Uracil Transport via Faciliated Diffusion, periplasmatic (DH5FURAtpp)
   5,6-Dihydro-5-fluorouracil [periplasm] ⇌ 5,6-Dihydro-5-fluorouracil [cytosol]

368. 3-(2,3-Dihydroxyphenyl)propanoate diffusion extracellular to periplasm (DHPPPNtex)
   3-(2,3-Dihydroxyphenyl)propanoate [extracellular space] ⇌ 3-(2,3-Dihydroxyphenyl)propanoate [periplasm]

369. 3-(2,3-Dihydroxyphenyl)propanoate transport in via proton symport reversible, periplasmatic (DHPPPNt2rpp)
   3-(2,3-Dihydroxyphenyl)propanoate [periplasm] + H+ [periplasm] ⇌ 3-(2,3-Dihydroxyphenyl)propanoate [cytosol] + H+ [cytosol]

370. Digoxin 16-Glucuronide diffusion extracellular to periplasm (DIGOXIN_GLCtex)
   Digoxin 16-Glucuronide [extracellular space] ⇌ Digoxin 16-Glucuronide [periplasm]

371. Glucuronate transport in via proton symport Digoxin 16-Glucuronide, periplasmatic (DIGOXIN_GLCt2pp)
   Digoxin 16-Glucuronide [periplasm] + H+ [periplasm] → Digoxin 16-Glucuronide [cytosol] + H+ [cytosol]

372. beta-glucuronidase reaction product export Digoxin, periplasmatic (DIGOXINtepp)
   Digoxin [cytosol] → Digoxin [periplasm]

373. Digoxin diffusion extracellular to periplasm (DIGOXINtex)
   Digoxin [extracellular space] ⇌ Digoxin [periplasm]

374. Deoxyinosine diffusion extracellular to periplasm (DINtex)
   Deoxyinosine [extracellular space] ⇌ Deoxyinosine [periplasm]

375. deoxyinosine transport in via proton symport, periplasmatic (DINSt2pp)
   Deoxyinosine [periplasm] + H+ [periplasm] → Deoxyinosine [cytosol] + H+ [cytosol]

376. Deleobuvir Glucuronide diffusion extracellular to periplasm (DLB_GLCtex)
   Deleobuvir Glucuronide [extracellular space] ⇌ Deleobuvir Glucuronide [periplasm]

377. Glucuronate transport in via proton symport Deleobuvir Glucuronide, periplasmatic (DLB_GLCt2pp)
   Deleobuvir Glucuronide [periplasm] + H+ [periplasm] → Deleobuvir Glucuronide [cytosol] + H+ [cytosol]

378. beta-glucuronidase reaction product export Deleobuvir, periplasmatic (DLBtepp)
   Deleobuvir [cytosol] → Deleobuvir [periplasm]

379. Deleobuvir diffusion extracellular to periplasm (DLBtex)
   Deleobuvir [extracellular space] ⇌ Deleobuvir [periplasm]

380. Dimethyl sulfoxide diffusion extracellular to periplasm (DMSOtex)
   Dimethyl sulfoxide [extracellular space] ⇌ Dimethyl sulfoxide [periplasm]

381. Dimethyl sulfide diffusion extracellular to periplasm (DMStex)
   Dimethyl sulfide [extracellular space] ⇌ Dimethyl sulfide [periplasm]

382. beta-glucuronidase reaction product export 5-O-Desmethyl Donepezil, periplasmatic (DNPZ_5DEStepp)
   5-O-Desmethyl Donepezil [cytosol] → 5-O-Desmethyl Donepezil [periplasm]

383. 5-O-Desmethyl Donepezil diffusion extracellular to periplasm (DNPZ_5DEStex)
   5-O-Desmethyl Donepezil [extracellular space] ⇌ 5-O-Desmethyl Donepezil [periplasm]

384. beta-glucuronidase reaction product export 6-O-Desmethyldonepezil, periplasmatic (DNPZ_6DEStepp)
   6-O-Desmethyldonepezil [cytosol] → 6-O-Desmethyldonepezil [periplasm]

385. 6-O-Desmethyldonepezil diffusion extracellular to periplasm (DNPZ_6DEStex)
   6-O-Desmethyldonepezil [extracellular space] ⇌ 6-O-Desmethyldonepezil [periplasm]

386. Donepezil Metabolite M11 diffusion extracellular to periplasm (DNPZ_M11tex)
   Donepezil Metabolite M11 [extracellular space] ⇌ Donepezil Metabolite M11 [periplasm]

387. Glucuronate transport in via proton symport Donepezil Metabolite M11, periplasmatic (DNPZ_M11t2pp)
   Donepezil Metabolite M11 [periplasm] + H+ [periplasm] → Donepezil Metabolite M11 [cytosol] + H+ [cytosol]

388. Donepezil Metabolite M12 diffusion extracellular to periplasm (DNPZ_M12tex)
   Donepezil Metabolite M12 [extracellular space] ⇌ Donepezil Metabolite M12 [periplasm]

389. Glucuronate transport in via proton symport Donepezil Metabolite M12, periplasmatic (DNPZ_M12t2pp)
   Donepezil Metabolite M12 [periplasm] + H+ [periplasm] → Donepezil Metabolite M12 [cytosol] + H+ [cytosol]

390. Donepezil Metabolite M13 diffusion extracellular to periplasm (DNPZ_M13tex)
   Donepezil Metabolite M13 [extracellular space] ⇌ Donepezil Metabolite M13 [periplasm]

391. Glucuronate transport in via proton symport Donepezil Metabolite M13, periplasmatic (DNPZ_M13t2pp)
   Donepezil Metabolite M13 [periplasm] + H+ [periplasm] → Donepezil Metabolite M13 [cytosol] + H+ [cytosol]

392. Donepezil Metabolite M14 diffusion extracellular to periplasm (DNPZ_M14tex)
   Donepezil Metabolite M14 [extracellular space] ⇌ Donepezil Metabolite M14 [periplasm]

393. Glucuronate transport in via proton symport Donepezil Metabolite M14, periplasmatic (DNPZ_M14t2pp)
   Donepezil Metabolite M14 [periplasm] + H+ [periplasm] → Donepezil Metabolite M14 [cytosol] + H+ [cytosol]

394. beta-glucuronidase reaction product export Donepezil Metabolite M9, periplasmatic (DNPZ_M9tepp)
   Donepezil Metabolite M9 [cytosol] → Donepezil Metabolite M9 [periplasm]

395. Donepezil Metabolite M9 diffusion extracellular to periplasm (DNPZ_M9tex)
   Donepezil Metabolite M9 [extracellular space] ⇌ Donepezil Metabolite M9 [periplasm]

396. Etravarine Dihydroxylated Glucuronide diffusion extracellular to periplasm (DOH_ETR_GLCtex)
   Etravarine Dihydroxylated Glucuronide [extracellular space] ⇌ Etravarine Dihydroxylated Glucuronide [periplasm]

397. Glucuronate transport in via proton symport Etravarine Dihydroxylated Glucuronide, periplasmatic (DOH_ETR_GLCt2pp)
   Etravarine Dihydroxylated Glucuronide [periplasm] + H+ [periplasm] → Etravarine Dihydroxylated Glucuronide [cytosol] + H+ [cytosol]

398. beta-glucuronidase reaction product export Etravarine Dihydroxylated (M4  M5  M6), periplasmatic (DOH_ETRtepp)
   Etravarine Dihydroxylated (M4, M5, M6) [cytosol] → Etravarine Dihydroxylated (M4, M5, M6) [periplasm]